Protein export - Exiguobacterium sp. N4-1P
KEGG pathway exi03060
Organism: Exiguobacterium sp. N4-1P (Prokaryotes > Bacteria > Bacilli > Exiguobacterium)
The steps and any description are KEGG's general ones. This genome's genes are matched to them by orthology.
Only part of this genome's gene assignments is listed here.
Class: Genetic Information Processing > Folding, sorting and degradation

[Genes]
- ffs (A0126_15665): signal recognition particle 4.5S RNA [K01983]
- secE (A0126_00450): preprotein translocase subunit SecE [K03073]
- secE (A0126_16010): preprotein translocase subunit SecE [K03073]
- lepB (A0126_09345): signal peptidase I [K03100; EC 3.4.21.89]
- A0126_09380: signal recognition particle-docking protein FtsY [K03110]
- tatC (A0126_13550): sec-independent protein translocase protein TatC [K03118]
- yajC (A0126_10310): preprotein translocase subunit YajC [K03210]
